One subsystem of AGORA2 Salmonella enterica subsp enterica serovar Newport str CVM 19443, a genome-scale metabolic model of Salmonella enterica subsp enterica serovar Newport str CVM 19443, version 2.01: 23 reactions and 41 genes.

reaction | equation | compartment | EC | gene rule | PMID
aconitase (half-reaction A, Citrate hydro-lyase) | Citrate ⇌ cis-Aconitate + H2O | cytosol | 4.2.1.3 | SEEN443_RS27760 or (SEEN443_RS35380 and (SEEN443_RS35380 or WP_000099475.1)) | -
aconitase (half-reaction B, Isocitrate hydro-lyase) | cis-Aconitate + H2O ⇌ Isocitrate | cytosol | 4.2.1.3 | SEEN443_RS27760 or (SEEN443_RS35380 and (WP_000099475.1 or SEEN443_RS35380)) | -
isocitrate dehydrogenase NAD irreversible | Isocitrate + NAD+ → 2-Oxoglutarate + CO2 + NADH | cytosol | - | - | -
2-oxoglutarate dehydrogenase | 2-Oxoglutarate + H+ + Thiamine diphosphate → 3-Carboxy-1-hydroxypropyl-ThPP + CO2 | cytosol | 1.2.4.2 | 858309.3.1599_12.peg or 858309.3.1600_11.peg or 858309.3.615_13.peg | -
3-Carboxy-1-hydroxypropyl-ThPP:lipoamide | 3-Carboxy-1-hydroxypropyl-ThPP + lipoamide ⇌ S-Succinyldihydrolipoamide + Thiamine diphosphate | cytosol | 1.2.4.2 | 858309.3.1599_12.peg or 858309.3.1600_11.peg or 858309.3.615_13.peg | -
Isocitrate Dehydrogenase (NADP) | Isocitrate + NADP+ → 2-Oxoglutarate + CO2 + NADPH | cytosol | 1.1.1.42 | 858309.3.2667_7.peg or 858309.3.3671_7.peg | -
Isocitrate lyase | Isocitrate → glyoxylate + Succinate | cytosol | 4.1.3.1 | 858309.3.4572_41.peg | -
succinate dehydrogenase | FAD + Succinate → FADH2 + Fumarate | cytosol | - | - | -
fumarate reductase | Fumarate + Menaquinol 8 → Menaquinone 8 + Succinate | cytosol | 1.3.99.1 | 858309.3.4404_22.peg or 858309.3.4406_24.peg or 858309.3.4407_26.peg | -
succinate dehydrogenase (irreversible) (menaquinone8) | Menaquinone 8 + Succinate → Fumarate + Menaquinol 8 | cytosol | - | 858309.3.1603_33.peg or 858309.3.1604_29.peg | -
fumarate reductase | 2-Demethylmenaquinol 8 + Fumarate → 2-Demethylmenaquinone 8 + Succinate | cytosol | 1.3.99.1 | 858309.3.4404_22.peg or 858309.3.4406_24.peg or 858309.3.4407_26.peg | -
succinate dehydrogenase (irreversible) | Ubiquinone-8 + Succinate → Fumarate + Ubiquinol-8 | cytosol | 1.3.5.2 | 858309.3.1603_33.peg or 858309.3.1604_29.peg | -
fumarate reductase | Fumarate + Ubiquinol-8 → Ubiquinone-8 + Succinate | cytosol | 1.3.99.1 | - | -
succinyl-CoA synthetase (ADP-forming) | ATP + CoA + Succinate ⇌ ADP + phosphate + Succinyl-CoA | cytosol | 6.2.1.5 | 858309.3.1597_20.peg or 858309.3.1598_21.peg | -
succinyl-CoA:enzyme N6-(dihydrolipoyl)lysine S-succinyltransferase, irreversible | dihydrolipoamide + Succinyl-CoA → S-Succinyldihydrolipoamide + CoA | cytosol | - | 858309.3.1599_12.peg or 858309.3.1600_11.peg or 858309.3.615_13.peg | -
Fumarase | Fumarate + H2O ⇌ L-malate | cytosol | 4.2.1.2 | 858309.3.2553_36.peg or 858309.3.2554_34.peg or 858309.3.4420_36.peg or 858309.3.4447_35.peg | -
Malate Dehydrogenase | L-malate + NAD+ ⇌ H+ + NADH + Oxaloacetate | cytosol | 1.1.1.299, 1.1.1.37 | 858309.3.3952_38.peg or 858309.3.4807_38.peg | -
ITP oxaloacetate carboxy lyase adding ITP phosphoenolpyruvate forming, irreversible | ITP(3-) + Oxaloacetate → CO2 + IDP(3-) + Phosphoenolpyruvate | cytosol | - | SEEN443_RS26160 or WP_006494236.1 | -
Oxaloacetate synthase, reversible | Citrate + CoA + H+ ⇌ Acetyl-CoA + H2O + Oxaloacetate | cytosol | 2.3.3.1, 2.3.3.3, 4.1.3.7 | 858309.3.1605.peg | -
phosphoenolpyruvate carboxykinase | ATP + Oxaloacetate → ADP + CO2 + Phosphoenolpyruvate | cytosol | 4.1.1.49 | SEEN443_RS39335 | -
malic enzyme (NAD) | L-malate + NAD+ → CO2 + NADH + Pyruvate | cytosol | 1.1.1.38 | SEEN443_RS36090 or WP_000450509.1 | -
Citrate Lyase | Citrate → Acetate + Oxaloacetate | cytosol | 4.1.3.6 | (SEEN443_RS30760 or SEEN443_RS28250) or (SEEN443_RS28245 or SEEN443_RS30765) or (SEEN443_RS30755 or SEEN443_RS28255) | -
succinate dehyrdogenase | FADH2 + Ubiquinone-8 ⇌ FAD + Ubiquinol-8 | cytosol | 1.3.99.1 | ((SEEN443_RS45235 or SEEN443_RS32310) and (WP_000775561.1 or SEEN443_RS32315 or SEEN443_RS45230)) or SEEN443_RS32325 or SEEN443_RS32320 | -

Genes: 858309.3.1599_12.peg, 858309.3.1600_11.peg, 858309.3.615_13.peg, SEEN443_RS27760, SEEN443_RS35380, WP_000099475.1, SEEN443_RS30760, SEEN443_RS28250, SEEN443_RS28245, SEEN443_RS30765, SEEN443_RS30755, SEEN443_RS28255, 858309.3.4404_22.peg, 858309.3.4406_24.peg, 858309.3.4407_26.peg, 858309.3.2553_36.peg, 858309.3.2554_34.peg, 858309.3.4420_36.peg, 858309.3.4447_35.peg, 858309.3.2667_7.peg, 858309.3.3671_7.peg, 858309.3.4572_41.peg, 858309.3.3952_38.peg, 858309.3.4807_38.peg, SEEN443_RS36090, WP_000450509.1, SEEN443_RS26160, WP_006494236.1, 858309.3.1605.peg, SEEN443_RS39335, SEEN443_RS45235, SEEN443_RS32310, WP_000775561.1, SEEN443_RS32315, SEEN443_RS45230, SEEN443_RS32325, SEEN443_RS32320, 858309.3.1603_33.peg, 858309.3.1604_29.peg, 858309.3.1597_20.peg, 858309.3.1598_21.peg

Subsystem: Citric acid cycle